2-Oxocarboxylic acid metabolism - Myroides sp. A21
KEGG pathway myr01210
Organism: Myroides sp. A21 (Prokaryotes > Bacteria > Bacteroidota > Myroides)
Projected from a reference pathway through KEGG orthologs, so not all of it need apply to this organism.
Class: Pathway map

Valine/isoleucine biosynthesis, pyruvate => valine / 2-oxobutanoate => isoleucine (module M00019, complete in this genome)
1) Pyruvate => (S)-2-Acetolactate. (S)-2-Acetolactate + CO2 <=> 2 Pyruvate (R00226, EC 2.2.1.6). Catalysed by acetolactate synthase I/II/III large subunit: ilvB (MYRA21_3574); acetolactate synthase I/III small subunit: ilvH (MYRA21_3573).
2) (S)-2-Acetolactate <=> 3-Hydroxy-3-methyl-2-oxobutanoic acid (R05071, EC 1.1.1.86). Catalysed by ketol-acid reductoisomerase: ilvC (MYRA21_3572).
3) 3-Hydroxy-3-methyl-2-oxobutanoic acid => (R)-2,3-Dihydroxy-3-methylbutanoate. (R)-2,3-Dihydroxy-3-methylbutanoate + NADP+ <=> 3-Hydroxy-3-methyl-2-oxobutanoic acid + NADPH + H+ (R04440, EC 1.1.1.86). Catalysed by ketol-acid reductoisomerase: ilvC.
Alternative to steps 2-3: (S)-2-Acetolactate => (R)-2,3-Dihydroxy-3-methylbutanoate. (R)-2,3-Dihydroxy-3-methylbutanoate + NADP+ <=> (S)-2-Acetolactate + NADPH + H+ (R04439, EC 1.1.1.86). Catalysed by ketol-acid reductoisomerase: ilvC.
4) (R)-2,3-Dihydroxy-3-methylbutanoate => 3-Methyl-2-oxobutanoic acid. (R)-2,3-Dihydroxy-3-methylbutanoate <=> 3-Methyl-2-oxobutanoic acid + H2O (R04441, EC 4.2.1.9). Catalysed by dihydroxy-acid dehydratase: ilvD (MYRA21_3575).
5) 3-Methyl-2-oxobutanoic acid <=> L-Valine. L-Valine + 2-Oxoglutarate <=> 3-Methyl-2-oxobutanoic acid + L-Glutamate (R01214, EC 2.6.1.42). Catalysed by branched-chain amino acid aminotransferase: pabC (MYRA21_2056), ilvK (MYRA21_3711).
6) New starting compound: 2-Oxobutanoate => (S)-2-Aceto-2-hydroxybutanoate. Pyruvate + 2-Oxobutanoate <=> (S)-2-Aceto-2-hydroxybutanoate + CO2 (R08648, EC 2.2.1.6). Catalysed by acetolactate synthase I/II/III large subunit: ilvB; acetolactate synthase I/III small subunit: ilvH.
7) (S)-2-Aceto-2-hydroxybutanoate <=> (R)-3-Hydroxy-3-methyl-2-oxopentanoate (R05069, EC 1.1.1.86). Catalysed by ketol-acid reductoisomerase: ilvC.
8) (R)-3-Hydroxy-3-methyl-2-oxopentanoate => (R)-2,3-Dihydroxy-3-methylpentanoate. (R)-2,3-Dihydroxy-3-methylpentanoate + NADP+ <=> (R)-3-Hydroxy-3-methyl-2-oxopentanoate + NADPH + H+ (R05068, EC 1.1.1.86). Catalysed by ketol-acid reductoisomerase: ilvC.
9) (R)-2,3-Dihydroxy-3-methylpentanoate => (S)-3-Methyl-2-oxopentanoic acid. (R)-2,3-Dihydroxy-3-methylpentanoate <=> (S)-3-Methyl-2-oxopentanoic acid + H2O (R05070, EC 4.2.1.9). Catalysed by dihydroxy-acid dehydratase: ilvD.
10) (S)-3-Methyl-2-oxopentanoic acid <=> L-Isoleucine. L-Isoleucine + 2-Oxoglutarate <=> (S)-3-Methyl-2-oxopentanoic acid + L-Glutamate (R02199, EC 2.6.1.42). Catalysed by branched-chain amino acid aminotransferase: pabC, ilvK.

Citrate cycle, first carbon oxidation, oxaloacetate => 2-oxoglutarate (module M00010, complete in this genome)
1) Oxaloacetate + Acetyl-CoA => Citrate. Citrate + CoA <=> Acetyl-CoA + H2O + Oxaloacetate (R00351, EC 2.3.3.1). Catalysed by citrate synthase: gltA (MYRA21_0572).
2) Citrate => Isocitrate. Citrate <=> cis-Aconitate + H2O (R01325, EC 4.2.1.3). Catalysed by aconitate hydratase 2 / 2-methylisocitrate dehydratase: acnB (MYRA21_2275); aconitate hydratase A / 2-methylisocitrate dehydratase: acn (MYRA21_2277), citB (MYRA21_2767). Then: Isocitrate <=> cis-Aconitate + H2O (R01900, EC 4.2.1.3). Catalysed by aconitate hydratase 2 / 2-methylisocitrate dehydratase: acnB; aconitate hydratase A / 2-methylisocitrate dehydratase: acn, citB. Alternatively: Citrate <=> Isocitrate (R01324, EC 4.2.1.3). Catalysed by aconitate hydratase 2 / 2-methylisocitrate dehydratase: acnB; aconitate hydratase A / 2-methylisocitrate dehydratase: acn, citB.
3) Isocitrate => 2-Oxoglutarate. Isocitrate + NADP+ <=> Oxalosuccinate + NADPH + H+ (R01899, EC 1.1.1.42). Catalysed by isocitrate dehydrogenase: icd (MYRA21_0401). Then: Oxalosuccinate <=> 2-Oxoglutarate + CO2 (R00268, EC 1.1.1.42). Catalysed by isocitrate dehydrogenase: icd. Alternatively: Isocitrate + NADP+ <=> 2-Oxoglutarate + CO2 + NADPH + H+ (R00267, EC 1.1.1.42). Catalysed by isocitrate dehydrogenase: icd.

Leucine biosynthesis, 2-oxoisovalerate => 2-oxoisocaproate (module M00432, complete in this genome)
1) 3-Methyl-2-oxobutanoic acid + Acetyl-CoA => alpha-Isopropylmalate. alpha-Isopropylmalate + CoA <=> Acetyl-CoA + 3-Methyl-2-oxobutanoic acid + H2O (R01213, EC 2.3.3.13). Catalysed by 2-isopropylmalate synthase: leuA (MYRA21_2142).
2) alpha-Isopropylmalate => (2R,3S)-3-Isopropylmalate. alpha-Isopropylmalate <=> 2-Isopropylmaleate + H2O (R03968, EC 4.2.1.33). Catalysed by 3-isopropylmalate/(R)-2-methylmalate dehydratase large subunit: leuC (MYRA21_2141); 3-isopropylmalate/(R)-2-methylmalate dehydratase small subunit: leuD (MYRA21_2140). Then: (2R,3S)-3-Isopropylmalate <=> 2-Isopropylmaleate + H2O (R04001, EC 4.2.1.33). Catalysed by 3-isopropylmalate/(R)-2-methylmalate dehydratase large subunit: leuC; 3-isopropylmalate/(R)-2-methylmalate dehydratase small subunit: leuD.
3) (2R,3S)-3-Isopropylmalate => 4-Methyl-2-oxopentanoate. (2R,3S)-3-Isopropylmalate + NAD+ <=> (2S)-2-Isopropyl-3-oxosuccinate + NADH + H+ (R04426, EC 1.1.1.85). Catalysed by 3-isopropylmalate dehydrogenase: leuB (MYRA21_2139). Then: 4-Methyl-2-oxopentanoate + CO2 <=> (2S)-2-Isopropyl-3-oxosuccinate (R01652). Non-enzymatic.

Ornithine biosynthesis, glutamate => ornithine (module M00028, partly present)
1) L-Glutamate => N-Acetyl-L-glutamate. Reaction R00259. No gene is listed for this step.
2) N-Acetyl-L-glutamate => N-Acetyl-L-glutamate 5-phosphate. ATP + N-Acetyl-L-glutamate <=> ADP + N-Acetyl-L-glutamate 5-phosphate (R02649, EC 2.7.2.8). Catalysed by acetylglutamate kinase: argB (MYRA21_1097).
3) N-Acetyl-L-glutamate 5-phosphate => N-Acetyl-L-glutamate 5-semialdehyde. N-Acetyl-L-glutamate 5-semialdehyde + Orthophosphate + NADP+ <=> N-Acetyl-L-glutamate 5-phosphate + NADPH + H+ (R03443, EC 1.2.1.38). Catalysed by N-acetyl-gamma-glutamyl-phosphate reductase: argC (MYRA21_1100).
4) N-Acetyl-L-glutamate 5-semialdehyde => N-Acetylornithine. N-Acetylornithine + 2-Oxoglutarate <=> N-Acetyl-L-glutamate 5-semialdehyde + L-Glutamate (R02283, EC 2.6.1.11). Catalysed by acetylornithine/N-succinyldiaminopimelate aminotransferase: argD (MYRA21_1099), MYRA21_2383.
5) N-Acetylornithine => L-Ornithine. N-Acetylornithine + H2O <=> Acetate + L-Ornithine (R00669, EC 3.5.1.16). Catalysed by acetylornithine deacetylase: dapE (MYRA21_1096).

Isoleucine biosynthesis, pyruvate => 2-oxobutanoate (module M00535, partly present)
1) Pyruvate => (R)-2-Methylmalate. Reaction R07399. No gene is listed for this step.
2) (R)-2-Methylmalate => 2-Methylmaleate. (R)-2-Methylmalate <=> 2-Methylmaleate + H2O (R03896, EC 4.2.1.35). Catalysed by 3-isopropylmalate/(R)-2-methylmalate dehydratase large subunit: leuC; 3-isopropylmalate/(R)-2-methylmalate dehydratase small subunit: leuD.
3) 2-Methylmaleate => D-erythro-3-Methylmalate. 2-Methylmaleate + H2O <=> D-erythro-3-Methylmalate (R03898, EC 4.2.1.35). Catalysed by 3-isopropylmalate/(R)-2-methylmalate dehydratase large subunit: leuC; 3-isopropylmalate/(R)-2-methylmalate dehydratase small subunit: leuD.
4) D-erythro-3-Methylmalate => 2-Oxobutanoate. 2-Oxobutanoate + CO2 + NADH + H+ <=> D-erythro-3-Methylmalate + NAD+ (R00994, EC 1.1.1.85). Catalysed by 3-isopropylmalate dehydrogenase: leuB.

Further reactions
L-Aspartate => 4-Phospho-L-aspartate. ATP + L-Aspartate <=> ADP + 4-Phospho-L-aspartate (R00480, EC 2.7.2.4). Catalysed by aspartate kinase: lysC (MYRA21_1360), MYRA21_1960.
4-Phospho-L-aspartate => L-Aspartate 4-semialdehyde. L-Aspartate 4-semialdehyde + Orthophosphate + NADP+ <=> 4-Phospho-L-aspartate + NADPH + H+ (R02291, EC 1.2.1.11). Catalysed by aspartate-semialdehyde dehydrogenase: asd (MYRA21_1435).
Links 2-Oxoglutarate + L-Phenylalanine and L-Glutamate + Phenylpyruvate. L-Phenylalanine + 2-Oxoglutarate <=> Phenylpyruvate + L-Glutamate (R00694, EC 2.6.1.1). Catalysed by aspartate aminotransferase: MYRA21_1605, aspC (MYRA21_3729).
Links 2-Oxoglutarate + L-Tyrosine and L-Glutamate + 3-(4-Hydroxyphenyl)pyruvate. L-Tyrosine + 2-Oxoglutarate <=> 3-(4-Hydroxyphenyl)pyruvate + L-Glutamate (R00734, EC 2.6.1.1). Catalysed by aspartate aminotransferase: MYRA21_1605, aspC.
2-Oxoglutarate => Succinyl-CoA. 2-Oxoglutarate + CoA + NAD+ <=> Succinyl-CoA + CO2 + NADH + H+ (R08549, EC 1.2.1.105). Catalysed by 2-oxoglutarate dehydrogenase E1 component: sucA (MYRA21_1663); dihydrolipoyl dehydrogenase: lpdC (MYRA21_1981), MYRA21_2968; 2-oxoglutarate dehydrogenase E2 component (dihydrolipoamide succinyltransferase): MYRA21_0528, sucB (MYRA21_1664).
2-Oxoadipate => Glutaryl-CoA. 2-Oxoadipate + CoA + NAD+ <=> Glutaryl-CoA + CO2 + NADH + H+ (R01933, EC 1.2.1.-). Catalysed by dihydrolipoyl dehydrogenase: lpdC, MYRA21_2968; 2-oxoglutarate dehydrogenase E2 component (dihydrolipoamide succinyltransferase): MYRA21_0528, sucB.
Pyruvate => Acetyl-CoA. Pyruvate + CoA + NAD+ <=> Acetyl-CoA + CO2 + NADH + H+ (R00209, EC 1.2.1.104). Catalysed by pyruvate dehydrogenase E1 component subunit alpha: MYRA21_0679; pyruvate dehydrogenase E1 component subunit beta: MYRA21_1848; dihydrolipoyl dehydrogenase: lpdC, MYRA21_2968; pyruvate dehydrogenase E2 component (dihydrolipoyllysine-residue acetyltransferase): MYRA21_0678.
3-Methyl-2-oxobutanoic acid => 2-Methylpropanoyl-CoA. 3-Methyl-2-oxobutanoic acid + CoA + NAD+ <=> 2-Methylpropanoyl-CoA + CO2 + NADH + H+ (R01210, EC 1.2.1.25). Catalysed by dihydrolipoyl dehydrogenase: lpdC, MYRA21_2968; 2-oxoisovalerate dehydrogenase E1 component: MYRA21_2436.
2-Oxobutanoate <=> (S)-2-Aminobutanoate. (S)-2-Aminobutanoate + 2-Oxoglutarate <=> 2-Oxobutanoate + L-Glutamate (R10991, EC 2.6.1.42). Catalysed by branched-chain amino acid aminotransferase: pabC, ilvK.
(S)-3-Methyl-2-oxopentanoic acid => (S)-2-Methylbutanoyl-CoA. (S)-3-Methyl-2-oxopentanoic acid + CoA + NAD+ <=> (S)-2-Methylbutanoyl-CoA + CO2 + NADH + H+ (R03171, EC 1.2.1.25). Catalysed by dihydrolipoyl dehydrogenase: lpdC, MYRA21_2968; 2-oxoisovalerate dehydrogenase E1 component: MYRA21_2436.
Oxaloacetate <=> L-Aspartate. L-Aspartate + 2-Oxoglutarate <=> Oxaloacetate + L-Glutamate (R00355, EC 2.6.1.1). Catalysed by aspartate aminotransferase: MYRA21_1605, aspC.
alpha-Isopropylmalate => (2R,3S)-3-Isopropylmalate. (2R,3S)-3-Isopropylmalate <=> alpha-Isopropylmalate (R10170, EC 4.2.1.33). Catalysed by 3-isopropylmalate/(R)-2-methylmalate dehydratase large subunit: leuC; 3-isopropylmalate/(R)-2-methylmalate dehydratase small subunit: leuD.
(2R,3S)-3-Isopropylmalate => 4-Methyl-2-oxopentanoate. (2R,3S)-3-Isopropylmalate + NAD+ <=> 4-Methyl-2-oxopentanoate + CO2 + NADH + H+ (R10052, EC 1.1.1.85). Catalysed by 3-isopropylmalate dehydrogenase: leuB.
4-Methyl-2-oxopentanoate <=> L-Leucine. L-Leucine + 2-Oxoglutarate <=> 4-Methyl-2-oxopentanoate + L-Glutamate (R01090, EC 2.6.1.42). Catalysed by branched-chain amino acid aminotransferase: pabC, ilvK.
4-Methyl-2-oxopentanoate => 3-Methylbutanoyl-CoA. 4-Methyl-2-oxopentanoate + CoA + NAD+ <=> 3-Methylbutanoyl-CoA + CO2 + NADH + H+ (R01651, EC 1.2.1.25). Catalysed by dihydrolipoyl dehydrogenase: lpdC, MYRA21_2968; 2-oxoisovalerate dehydrogenase E1 component: MYRA21_2436.
2-(2'-Methylthio)ethylmalic acid <=> 3-(2'-Methylthio)ethylmalic acid (R08620, EC 4.2.1.170). Catalysed by 3-isopropylmalate/(R)-2-methylmalate dehydratase large subunit: leuC.
Links 2-Oxo-5-methylthiopentanoic acid and Homomethionine. 2-Oxo-5-methylthiopentanoic acid + L-Amino acid <=> Homomethionine + 2-Oxo acid (R08622, EC 2.6.1.-). Catalysed by branched-chain amino acid aminotransferase: pabC, ilvK.
2-(3'-Methylthio)propylmalic acid <=> 3-(3'-Methylthio)propylmalic acid (R08624, EC 4.2.1.170). Catalysed by 3-isopropylmalate/(R)-2-methylmalate dehydratase large subunit: leuC.
Links 2-Oxo-6-methylthiohexanoic acid and Dihomomethionine. 2-Oxo-6-methylthiohexanoic acid + L-Amino acid <=> Dihomomethionine + 2-Oxo acid (R08626, EC 2.6.1.-). Catalysed by branched-chain amino acid aminotransferase: pabC, ilvK.
2-(4'-Methylthio)butylmalic acid <=> 3-(4'-Methylthio)butylmalic acid (R08628, EC 4.2.1.170). Catalysed by 3-isopropylmalate/(R)-2-methylmalate dehydratase large subunit: leuC.
2-(5'-Methylthio)pentylmalic acid <=> 3-(5'-Methylthio)pentylmalic acid (R08634, EC 4.2.1.170). Catalysed by 3-isopropylmalate/(R)-2-methylmalate dehydratase large subunit: leuC.
2-(6'-Methylthio)hexylmalic acid <=> 3-(6'-Methylthio)hexylmalic acid (R08641, EC 4.2.1.170). Catalysed by 3-isopropylmalate/(R)-2-methylmalate dehydratase large subunit: leuC.
2-(7'-Methylthio)heptylmalic acid <=> 3-(7'-Methylthio)heptylmalic acid (R08645, EC 4.2.1.170). Catalysed by 3-isopropylmalate/(R)-2-methylmalate dehydratase large subunit: leuC.

Modules complete in this genome
Valine/isoleucine biosynthesis, pyruvate => valine / 2-oxobutanoate => isoleucine (M00019)
Citrate cycle, first carbon oxidation, oxaloacetate => 2-oxoglutarate (M00010)
Citrate cycle, second carbon oxidation, 2-oxoglutarate => oxaloacetate (M00011)
Leucine biosynthesis, 2-oxoisovalerate => 2-oxoisocaproate (M00432)
Pyruvate oxidation, pyruvate => acetyl-CoA (M00307)
